Clostridium_15 (cgj-tang/MAMBO_MCMC_run): Nicotinate and nicotinamide metabolism
Organism: an organism or community that the file does not name
10 reactions and 8 genes.
The model file names no subsystems; reactions are grouped by the subsystem or pathway that their identifiers have in BiGG, VMH, KEGG or MetaCyc, so a group may be only a fragment of its pathway.

1. ATP:nicotinamide-nucleotide adenylyltransferase, EC 2.7.7.1, 2.7.7.18
   ATP + Nicotinate ribonucleotide <-> PPi + Deamido-NAD  (cytosol_0)
   Genes: kb|g.376.peg.1287

2. Deamino-NAD+:ammonia ligase (AMP-forming), EC 6.3.1.5, 6.3.5.1
   ATP + NH3 + Deamido-NAD -> NAD + PPi + AMP  (cytosol_0)
   Genes: kb|g.376.peg.2382

3. Deamido-NAD+:L-glutamine amido-ligase (AMP-forming), EC 6.3.5.1
   H2O + ATP + L-Glutamine + Deamido-NAD -> NAD + PPi + AMP + L-Glutamate  (cytosol_0)
   Genes: kb|g.376.peg.2382

4. Nicotinate D-ribonucleotide phosphohydrolase, EC 3.1.3.5
   H2O + Nicotinate ribonucleotide <-> Phosphate + H+ + Nicotinate D-ribonucleoside  (cytosol_0)
   Genes: kb|g.376.peg.1602

5. Nicotinate D-ribonucleoside:orthophosphate ribosyltransferase, EC 2.4.2.1
   Phosphate + Nicotinate D-ribonucleoside <-> Niacin + Ribose 1-phosphate  (cytosol_0)
   Genes: (kb|g.376.peg.299) or (kb|g.376.peg.270)

6. Nicotinate D-ribonucleotide:pyrophosphate phosphoribosyltransferase, EC 2.4.2.11
   PPi + Nicotinate ribonucleotide <-> H+ + PRPP + Niacin  (cytosol_0)
   Genes: kb|g.376.peg.2384

7. N-Ribosylnicotinamide:orthophosphate ribosyltransferase, EC 2.4.2.1
   Phosphate + N-Ribosylnicotinamide <-> Nicotinamide + Ribose 1-phosphate  (cytosol_0)
   Genes: (kb|g.376.peg.270) or ((kb|g.376.peg.299) or (kb|g.376.peg.270))

8. Nicotinamide amidohydrolase, EC 3.5.1.19, 3.5.1.4
   H2O + Nicotinamide -> NH3 + Niacin  (cytosol_0)
   Genes: kb|g.376.peg.2612

9. Nicotinamide ribonucleotide phosphohydrolase, EC 3.1.3.5
   H2O + Nicotinamide ribonucleotide -> Phosphate + H+ + N-Ribosylnicotinamide  (cytosol_0)
   Genes: kb|g.376.peg.1602

10. ATP:NAD+ 2'-phosphotransferase, EC 2.7.1.23
   ATP + NAD <-> NADP + ADP  (cytosol_0)
   Genes: kb|g.376.peg.352

Genes: kb|g.376.peg.1287, kb|g.376.peg.2612, kb|g.376.peg.2382, kb|g.376.peg.1602, kb|g.376.peg.299, kb|g.376.peg.270, kb|g.376.peg.2384, kb|g.376.peg.352